Purine metabolism - Chlamydia trachomatis RC-J/966
KEGG pathway ctmj00230
Organism: Chlamydia trachomatis RC-J/966 (Prokaryotes > Bacteria > Chlamydiota > Chlamydia)
Genes are placed on KEGG's reference pathway by orthology. The organism may not use every step.
Class: Metabolism > Nucleotide metabolism

[Deoxyribonucleotide biosynthesis, ADP/GDP/CDP/UDP => dATP/dGTP/dCTP/dUTP (module M00053, complete in this genome)]
Step 1: ADP => dADP. dADP + Thioredoxin disulfide + H2O <=> Thioredoxin + ADP (R02017, EC 1.17.4.1). Catalysed by ribonucleoside-diphosphate reductase alpha chain: CTRC966_04415; ribonucleoside-diphosphate reductase beta chain: CTRC966_04420.
Step 2: dADP <=> dATP. ATP + dADP <=> ADP + dATP (R01137, EC 2.7.4.6). Catalysed by nucleoside-diphosphate kinase: ndk (CTRC966_02645).
Step 3: New starting compound: GDP => dGDP. dGDP + Thioredoxin disulfide + H2O <=> GDP + Thioredoxin (R02019, EC 1.17.4.1). Catalysed by ribonucleoside-diphosphate reductase alpha chain: CTRC966_04415; ribonucleoside-diphosphate reductase beta chain: CTRC966_04420.
Step 4: dGDP <=> dGTP. ATP + dGDP <=> ADP + dGTP (R01857, EC 2.7.4.6). Catalysed by nucleoside-diphosphate kinase: ndk.
Step 5: New starting compound: CDP => dCDP. dCDP + Thioredoxin disulfide + H2O <=> Thioredoxin + CDP (R02024, EC 1.17.4.1). Catalysed by ribonucleoside-diphosphate reductase alpha chain: CTRC966_04415; ribonucleoside-diphosphate reductase beta chain: CTRC966_04420.
Step 6: dCDP => dCTP. ATP + dCDP <=> ADP + dCTP (R02326, EC 2.7.4.6). Catalysed by nucleoside-diphosphate kinase: ndk.
Step 7: New starting compound: UDP => dUDP. dUDP + Thioredoxin disulfide + H2O <=> Thioredoxin + UDP (R02018, EC 1.17.4.1). Catalysed by ribonucleoside-diphosphate reductase alpha chain: CTRC966_04415; ribonucleoside-diphosphate reductase beta chain: CTRC966_04420.
Step 8: dUDP => dUTP. ATP + dUDP <=> ADP + dUTP (R02331, EC 2.7.4.6). Catalysed by nucleoside-diphosphate kinase: ndk.

[Adenine ribonucleotide degradation, AMP => Urate (module M00958, partly present)]
Step 1: AMP => IMP. Reaction R00181. No gene is listed for this step.
Step 2: IMP => Inosine. IMP + H2O <=> Inosine + Orthophosphate (R01126, EC 3.1.3.5). Catalysed by 5'/3'-nucleotidase: surE (CTRC966_01130).
Step 3: From the substrate of step 1: AMP => Adenosine. AMP + H2O <=> Adenosine + Orthophosphate (R00183, EC 3.1.3.5). Catalysed by 5'/3'-nucleotidase: surE.
Step 4: Adenosine => Inosine. Adenosine + H2O <=> Inosine + Ammonia (R01560, EC 3.5.4.4). Catalysed by purine-nucleoside/S-methyl-5'-thioadenosine phosphorylase / adenosine deaminase: CTRC966_00305.
Step 5: Inosine <=> Hypoxanthine. Inosine + Orthophosphate <=> Hypoxanthine + alpha-D-Ribose 1-phosphate (R01863, EC 2.4.2.1). Catalysed by purine-nucleoside/S-methyl-5'-thioadenosine phosphorylase / adenosine deaminase: CTRC966_00305.
Step 6: Hypoxanthine => Xanthine. Reaction R01768 or R01769. No gene is listed for this step.
Step 7: Xanthine => Urate. Reaction R02103 or R02107. No gene is listed for this step.

[Adenine ribonucleotide biosynthesis, IMP => ADP,ATP (module M00049, partly present)]
Step 1: IMP => N6-(1,2-Dicarboxyethyl)-AMP. Reaction R01135. No gene is listed for this step.
Step 2: N6-(1,2-Dicarboxyethyl)-AMP => AMP. Reaction R01083. No gene is listed for this step.
Step 3: AMP <=> ADP. ATP + AMP <=> 2 ADP (R00127, EC 2.7.4.3). Catalysed by adenylate kinase: adk (CTRC966_00680).
Step 4: ADP <=> ATP. ATP + NDP <=> ADP + Nucleoside triphosphate (R00331, EC 2.7.4.6). Catalysed by nucleoside-diphosphate kinase: ndk.

[Guanine ribonucleotide biosynthesis, IMP => GDP,GTP (module M00050, partly present)]
Step 1: IMP => Xanthosine 5'-phosphate. Reaction R01130. No gene is listed for this step.
Step 2: Xanthosine 5'-phosphate => GMP. Reaction R01230 or R01231. No gene is listed for this step.
Step 3: GMP <=> GDP. ATP + GMP <=> ADP + GDP (R00332, EC 2.7.4.8). Catalysed by guanylate kinase: gmk (CTRC966_00165).
Step 4: GDP <=> GTP. ATP + GDP <=> ADP + GTP (R00330, EC 2.7.4.6). Catalysed by nucleoside-diphosphate kinase: ndk.

[Guanine ribonucleotide degradation, GMP => Urate (module M00959, partly present)]
Step 1: GMP => Guanosine. GMP + H2O <=> Guanosine + Orthophosphate (R01227, EC 3.1.3.5). Catalysed by 5'/3'-nucleotidase: surE.
Step 2: Guanosine <=> Guanine. Guanosine + Orthophosphate <=> Guanine + alpha-D-Ribose 1-phosphate (R02147, EC 2.4.2.1). Catalysed by purine-nucleoside/S-methyl-5'-thioadenosine phosphorylase / adenosine deaminase: CTRC966_00305.
Step 3: Guanine => Xanthine. Reaction R01676. No gene is listed for this step.
Step 4: Xanthine => Urate. Reaction R02103 or R02107. No gene is listed for this step.

[Further reactions]
- AMP => Adenine. AMP + H2O <=> Adenine + D-Ribose 5-phosphate (R00182, EC 3.2.2.4). Catalysed by AMP nucleosidase: CTRC966_03985.
- dAMP <=> dADP. ATP + dAMP <=> ADP + dADP (R01547, EC 2.7.4.3). Catalysed by adenylate kinase: adk.
- dAMP <=> Deoxyadenosine. dAMP + H2O <=> Deoxyadenosine + Orthophosphate (R02088, EC 3.1.3.5). Catalysed by 5'/3'-nucleotidase: surE.
- Adenosine <=> Adenine. Adenosine + Orthophosphate <=> Adenine + alpha-D-Ribose 1-phosphate (R01561, EC 2.4.2.1). Catalysed by purine-nucleoside/S-methyl-5'-thioadenosine phosphorylase / adenosine deaminase: CTRC966_00305.
- Xanthosine 5'-phosphate => Xanthosine. Xanthosine 5'-phosphate + H2O <=> Xanthosine + Orthophosphate (R02719, EC 3.1.3.5). Catalysed by 5'/3'-nucleotidase: surE.
- dGTP => dGMP. dGTP + H2O <=> dGMP + Diphosphate (R01855, EC 3.6.1.-). Catalysed by XTP/dITP diphosphohydrolase: CTRC966_03190.
- dGMP <=> Deoxyguanosine. dGMP + H2O <=> Deoxyguanosine + Orthophosphate (R01968, EC 3.1.3.5). Catalysed by 5'/3'-nucleotidase: surE.
- dGMP <=> dGDP. ATP + dGMP <=> ADP + dGDP (R02090, EC 2.7.4.8). Catalysed by guanylate kinase: gmk.
- dZMP => dZDP. dZMP + ATP <=> dZDP + ADP (R12852, EC 2.7.4.8). Catalysed by guanylate kinase: gmk.
- dZDP => dZTP. dZDP + ATP <=> dZTP + ADP (R12853, EC 2.7.4.6). Catalysed by nucleoside-diphosphate kinase: ndk.
- IDP <=> ITP. ATP + IDP <=> ADP + ITP (R00722, EC 2.7.4.6). Catalysed by nucleoside-diphosphate kinase: ndk.
- ITP => IMP. ITP + H2O <=> IMP + Diphosphate (R00720, EC 3.6.1.66). Catalysed by XTP/dITP diphosphohydrolase: CTRC966_03190.
- XTP => Xanthosine 5'-phosphate. XTP + H2O <=> Xanthosine 5'-phosphate + Diphosphate (R02720, EC 3.6.1.66). Catalysed by XTP/dITP diphosphohydrolase: CTRC966_03190.
- dIDP <=> dITP. ATP + dIDP <=> ADP + dITP (R03530, EC 2.7.4.6). Catalysed by nucleoside-diphosphate kinase: ndk.
- dITP => 2'-Deoxyinosine 5'-phosphate. dITP + H2O <=> 2'-Deoxyinosine 5'-phosphate + Diphosphate (R03531, EC 3.6.1.66). Catalysed by XTP/dITP diphosphohydrolase: CTRC966_03190.
- 3'-AMP => Adenosine. 3'-AMP + H2O <=> Adenosine + Orthophosphate (R01562, EC 3.1.3.6). Catalysed by 5'/3'-nucleotidase: surE.
- Guanosine 3'-phosphate => Guanosine. Guanosine 3'-phosphate + H2O <=> Guanosine + Orthophosphate (R02148, EC 3.1.3.6). Catalysed by 5'/3'-nucleotidase: surE.

[Modules complete in this genome]
- Deoxyribonucleotide biosynthesis, ADP/GDP/CDP/UDP => dATP/dGTP/dCTP/dUTP (M00053)
